One subsystem of output_orthofinder_from_IAI1 (PaulineGHG/aucomana), a genome-scale metabolic model of an organism or community that the file does not name: 3 reactions and 3 genes.

1. D-3-phosphoglycerate dehydrogenase
   3-phospho-D-glycerate + NAD+ <=> H+ + 3-phosphooxypyruvate + NADH  (cytosol)
   Genes: UTI89_C3299

2. 3-phosphoserine/phosphohydroxythreonine aminotransferase
   O-phospho-L-serine + 2-oxoglutarate <=> L-glutamate + 3-phosphooxypyruvate  (cytosol)
   Genes: UTI89_C0978

3. 3-phosphoserine phosphatase
   O-phospho-L-serine + H2O => L-serine + phosphate  (cytosol)
   Genes: UTI89_C5159

Subsystem: L-serine biosynthesis I